Pathway: Lipopolysaccharide biosynthesis - Chlamydia psittaci Mat116
KEGG pathway cpsa00540
Organism: Chlamydia psittaci Mat116 (Prokaryotes > Bacteria > Chlamydiota > Chlamydia)
Genes are placed on KEGG's reference pathway by orthology. The organism may not use every step.
Class: Metabolism > Glycan biosynthesis and metabolism

## KDO2-lipid A biosynthesis, Raetz pathway, LpxL-LpxM type (module M00060, partly present)
1. UDP-N-acetyl-alpha-D-glucosamine => UDP-3-O-(3-hydroxytetradecanoyl)-N-acetylglucosamine. (3R)-3-Hydroxytetradecanoyl-[acyl-carrier protein] + UDP-N-acetyl-alpha-D-glucosamine <=> Acyl-carrier protein + UDP-3-O-(3-hydroxytetradecanoyl)-N-acetylglucosamine (R04567, EC 2.3.1.129). Catalysed by UDP-N-acetylglucosamine acyltransferase: AO9_00470.
2. UDP-3-O-(3-hydroxytetradecanoyl)-N-acetylglucosamine => UDP-3-O-(3-hydroxytetradecanoyl)-D-glucosamine. UDP-3-O-(3-hydroxytetradecanoyl)-N-acetylglucosamine + H2O <=> UDP-3-O-(3-hydroxytetradecanoyl)-D-glucosamine + Acetate (R04587, EC 3.5.1.108). Catalysed by UDP-3-O-[3-hydroxymyristoyl] N-acetylglucosamine deacetylase: lpxC (AO9_00460).
3. UDP-3-O-(3-hydroxytetradecanoyl)-D-glucosamine => UDP-2,3-bis(3-hydroxytetradecanoyl)glucosamine. UDP-3-O-(3-hydroxytetradecanoyl)-D-glucosamine + (3R)-3-Hydroxytetradecanoyl-[acyl-carrier protein] <=> UDP-2,3-bis(3-hydroxytetradecanoyl)glucosamine + Acyl-carrier protein (R04550, EC 2.3.1.191). Catalysed by UDP-3-O-[3-hydroxymyristoyl] glucosamine N-acyltransferase: lpxD (AO9_02520).
4. UDP-2,3-bis(3-hydroxytetradecanoyl)glucosamine => Lipid X. Reaction R04549. No gene is listed for this step.
5. UDP-2,3-bis(3-hydroxytetradecanoyl)glucosamine + Lipid X => Lipid A disaccharide. UDP-2,3-bis(3-hydroxytetradecanoyl)glucosamine + Lipid X <=> UDP + Lipid A disaccharide (R04606, EC 2.4.1.182). Catalysed by lipid-A-disaccharide synthase: lpxB (AO9_04065).
6. Lipid A disaccharide => 2,3,2'3'-Tetrakis(3-hydroxytetradecanoyl)-D-glucosaminyl-1,6-beta-D-glucosamine 1,4'-bisphosphate. ATP + Lipid A disaccharide <=> ADP + 2,3,2'3'-Tetrakis(3-hydroxytetradecanoyl)-D-glucosaminyl-1,6-beta-D-glucosamine 1,4'-bisphosphate (R04657, EC 2.7.1.130). Catalysed by tetraacyldisaccharide 4'-kinase: lpxK (AO9_01160).
7. 2,3,2'3'-Tetrakis(3-hydroxytetradecanoyl)-D-glucosaminyl-1,6-beta-D-glucosamine 1,4'-bisphosphate => 3-Deoxy-D-manno-octulosonyl-lipid IV(A). 2,3,2'3'-Tetrakis(3-hydroxytetradecanoyl)-D-glucosaminyl-1,6-beta-D-glucosamine 1,4'-bisphosphate + CMP-3-deoxy-D-manno-octulosonate <=> 3-Deoxy-D-manno-octulosonyl-lipid IV(A) + CMP (R04658, EC 2.4.99.12). Catalysed by 3-deoxy-D-manno-octulosonic-acid transferase: AO9_03135.
8. 3-Deoxy-D-manno-octulosonyl-lipid IV(A) => KDO2-lipid IVA. 3-Deoxy-D-manno-octulosonyl-lipid IV(A) + CMP-3-deoxy-D-manno-octulosonate <=> KDO2-lipid IVA + CMP (R05074, EC 2.4.99.13). Catalysed by 3-deoxy-D-manno-octulosonic-acid transferase: AO9_03135.
9. KDO2-lipid IVA => Lauroyl-KDO2-lipid IV(A). Dodecanoyl-[acyl-carrier protein] + KDO2-lipid IVA <=> Lauroyl-KDO2-lipid IV(A) + Acyl-carrier protein (R05146, EC 2.3.1.241). Catalysed by Kdo2-lipid IVA lauroyltransferase/acyltransferase: AO9_03450.
10. Lauroyl-KDO2-lipid IV(A) => KDO2-lipid A. Reaction R05075. No gene is listed for this step.

## Further reactions
Octadecanoyl-[acyl-carrier protein] + H. pylori KDO2-lipid IVA <=> Stearoyl-KDO2-lipid IVA + Acyl-carrier protein (R12193, EC 2.3.1.-). Catalysed by Kdo2-lipid IVA lauroyltransferase/acyltransferase: AO9_03450.
3-Deoxy-D-manno-octulosonyl-lipid IV(A) + CMP-3-deoxy-D-manno-octulosonate <=> Di[3-deoxy-D-manno-octulosonyl]-lipid IV(A) + CMP (R06285, EC 2.4.99.13). Catalysed by 3-deoxy-D-manno-octulosonic-acid transferase: AO9_03135.
